Riboflavin metabolism - Helicobacter pylori 2017
KEGG pathway hpq00740
Organism: Helicobacter pylori 2017 (Prokaryotes > Bacteria > Campylobacterota > Helicobacter)
Derived from the reference map by orthology, which does not show that the pathway is active here.
Only part of this genome's gene assignments is listed here.
Class: Metabolism > Metabolism of cofactors and vitamins

## Riboflavin biosynthesis, plants and bacteria, GTP => riboflavin/FMN/FAD (module M00125, partly present)
Step 1: GTP => 2,5-Diamino-6-(5-phospho-D-ribosylamino)pyrimidin-4(3H)-one. GTP + 4 H2O <=> Formate + 2,5-Diamino-6-(5-phospho-D-ribosylamino)pyrimidin-4(3H)-one + 2 Orthophosphate (R00425, EC 3.5.4.25). Catalysed by GTP cyclohydrolase II: ribA (hp2017_0783); 3,4-dihydroxy 2-butanone 4-phosphate synthase / GTP cyclohydrolase II: ribA (hp2017_0785).
Step 2: 2,5-Diamino-6-(5-phospho-D-ribosylamino)pyrimidin-4(3H)-one => 5-Amino-6-(5'-phosphoribosylamino)uracil. 2,5-Diamino-6-(5-phospho-D-ribosylamino)pyrimidin-4(3H)-one + H2O <=> 5-Amino-6-(5'-phosphoribosylamino)uracil + Ammonia (R03459, EC 3.5.4.26). Catalysed by diaminohydroxyphosphoribosylaminopyrimidine deaminase / 5-amino-6-(5-phosphoribosylamino)uracil reductase: hp2017_1440.
Step 3: 5-Amino-6-(5'-phosphoribosylamino)uracil => 5-Amino-6-(5'-phospho-D-ribitylamino)uracil. 5-Amino-6-(5'-phospho-D-ribitylamino)uracil + NADP+ <=> 5-Amino-6-(5'-phosphoribosylamino)uracil + NADPH + H+ (R03458, EC 1.1.1.193). Catalysed by diaminohydroxyphosphoribosylaminopyrimidine deaminase / 5-amino-6-(5-phosphoribosylamino)uracil reductase: hp2017_1440.
Step 4: 5-Amino-6-(5'-phospho-D-ribitylamino)uracil => 5-Amino-6-(1-D-ribitylamino)uracil. Reaction R07280.
Step 5: New starting compound: D-Ribulose 5-phosphate => L-3,4-Dihydroxybutan-2-one 4-phosphate. D-Ribulose 5-phosphate <=> L-3,4-Dihydroxybutan-2-one 4-phosphate + Formate (R07281, EC 4.1.99.12). Catalysed by 3,4-dihydroxy 2-butanone 4-phosphate synthase / GTP cyclohydrolase II: ribA.
Step 6: 5-Amino-6-(1-D-ribitylamino)uracil + L-3,4-Dihydroxybutan-2-one 4-phosphate => 6,7-Dimethyl-8-(D-ribityl)lumazine. 5-Amino-6-(1-D-ribitylamino)uracil + L-3,4-Dihydroxybutan-2-one 4-phosphate <=> 6,7-Dimethyl-8-(D-ribityl)lumazine + 2 H2O + Orthophosphate (R04457, EC 2.5.1.78). Catalysed by 6,7-dimethyl-8-ribityllumazine synthase: ribH (hp2017_0002).
Step 7: 6,7-Dimethyl-8-(D-ribityl)lumazine => Riboflavin. 2 6,7-Dimethyl-8-(D-ribityl)lumazine <=> Riboflavin + 5-Amino-6-(1-D-ribitylamino)uracil (R00066, EC 2.5.1.9). Catalysed by riboflavin synthase: hp2017_1528.
Step 8: Riboflavin => FMN. ATP + Riboflavin <=> ADP + FMN (R00549, EC 2.7.1.26). Catalysed by riboflavin kinase / FMN adenylyltransferase: ribF (hp2017_0364).
Step 9: FMN => FAD. ATP + FMN <=> Diphosphate + FAD (R00161, EC 2.7.7.2). Catalysed by riboflavin kinase / FMN adenylyltransferase: ribF.

## Further reactions
  Dimethylallyl phosphate + Reduced FMN => Prenylated FMNH2. Dimethylallyl phosphate + Reduced FMN <=> Prenylated FMNH2 + Orthophosphate (R11225, EC 2.5.1.129). Catalysed by flavin prenyltransferase: ubiX (hp2017_1410).
  Prenol => Dimethylallyl phosphate. Prenol + ATP <=> Dimethylallyl phosphate + ADP (R12897, EC 2.7.1.-). Catalysed by hydroxyethylthiazole kinase: thiM (hp2017_0827).
